Pathway: Two-component system - Bordetella bronchiseptica RB50
KEGG pathway bbr02020
Organism: Bordetella bronchiseptica RB50 (Prokaryotes > Bacteria > Betaproteobacteria > Bordetella)
The steps and any description are KEGG's general ones. This genome's genes are matched to them by orthology.
Class: Environmental Information Processing > Signal transduction

Two-component signal transduction systems enable bacteria to sense, respond, and adapt to changes in their environment or in their intracellular state. Each two-component system consists of a sensor protein-histidine kinase (HK) and a response regulator (RR). In the prototypical two-component pathway, the sensor HK phosphorylates its own conserved His residue in response to a signal(s) in the environment. Subsequently, the phosphoryl group of HK is transferred onto a specific Asp residue on the RR. The activated RR can then effect changes in cellular physiology, often by regulating gene expression. Two-component pathways thus often enable cells to sense and respond to stimuli by inducing changes in transcription.

[Interactions and regulation (reference wiring, genes placed by orthology)]
* Orthophosphate is linked to phoR (relation type not given).
* phoR activates phoB by phosphorylation.
* Potassium cation is linked to risS/BB4010 [envZ] (relation type not given).
* risS/BB4010 [envZ] activates risA/ompR by phosphorylation.
* Copper is linked to BB4472 [cusS]/BB4543 [cusS] (relation type not given).
* BB4472 [cusS]/BB4543 [cusS] activates BB4471 [cusR]/BB4542 [cusR] by phosphorylation.
* bvgS activates bvgA by phosphorylation.
* Potassium cation activates kdpD.
* kdpD activates kdpE by phosphorylation.
* kdpE induces expression of kdpA, kdpB and kdpC.
* BB4229 [tctE]/BB5008 [tctE] activates BB4230 [tctD]/BB5007 [tctD] by phosphorylation.
* BB4230 [tctD]/BB5007 [tctD] induces expression of BB0377 [tctA] group (BB0377 [tctA], BB2469 [tctA], BB4222 [tctA], BB5011 [tctA]), BB0376 [tctB]/BB4221 [tctB]/BB5010 [tctB] and BB1534 [tctC] group (BB1534 [tctC], BB3977 [tctC], BB4689 [tctC], BB5009 [tctC]).
* glnD activates glnB.
* glnB activates glnL.
* glnL activates glnG by phosphorylation.
* glnG induces expression of glnA.
* Nitrogen is linked to glnL and BB0264 [ntrY] (relation type not given).
* BB0264 [ntrY] activates BB0265 [ntrX] by phosphorylation.
* rpoN induces expression of BB3193 [pilA].
* The complex of cheA + tsr group (tsr, tar, BB2575 [aer], BB3115 [aer], BB1456 [tsr], BB1208 [mcp], BB2958 [mcp]) + cheW activates cheY and cheB by phosphorylation.
* cheB inhibits tsr group by demethylation.
* cheR activates tsr group by methylation.
* BB1281 [regB] activates BB1282 [regA] by phosphorylation.
* BB1282 [regA] induces expression of cyt/BB1839 [CYC], petA, petB, petC, BB3329 [ccoN], BB3328 [ccoO], BB3327 [ccoQ], BB3326 [ccoP], cioA/cydA/BB4012 [cydA], cioB/cydB/BB4011 [cydB] and BB4496 [cydX].
* flgM inhibits fliA.

[Genes]
* phoR (BB4470): phosphate regulon sensor protein [K07636; EC 2.7.13.3]
* phoB (BB4469): phosphate regulon transcriptional regulatory protein [K07657]
* pstS (BB1466): phosphate-binding periplasmic protein precursor [K02040]
* risS (BB3811): sensor kinase protein [K07638; EC 2.7.13.3]
* BB4010: putative two-component sensor [K07638; EC 2.7.13.3]
* risA (BB3810): tresponse regulator protein [K07659]
* ompR (BB4009): transcriptional regulatory protein OmpR [K07659]
* mucD (BB3749): serine protease [K04771; EC 3.4.21.107]
* BB4432: HlyD family secretion protein [K07799]
* BB4431: AcrB/AcrD/AcrF family protein [K07788]
* BB4430: AcrB/AcrD/AcrF family protein [K07789]
* BB4472: two-component sensor kinase [K07644; EC 2.7.13.3]
* BB4543: sensor kinase protein [K07644; EC 2.7.13.3]
* BB4471: two-component response regulator [K07665]
* BB4542: response regulatory protein [K07665]
* flhD (BB2541): flagellar transcriptional activator FlbB [K02403]
* flhC (BB2542): flagellar transcriptional activator FlhC [K02402]
* flaA (BB2539): flagellin [K02406]
* fliA (BB2540): RNA polymerase sigma factor for flagellar operon [K02405]
* motA (BB2543): chemotaxis protein MotA [K02556]
* kdpD (BB3920): Two component sensor protein [K07646; EC 2.7.13.3]
* kdpE (BB3921): two component system transcriptional regulatory protein [K07667]
* kdpA (BB3917): potassium-transporting ATPase A chain [K01546]
* kdpB (BB3918): potassium-transporting ATPase B chain [K01547; EC 7.2.2.6]
* kdpC (BB3919): potassium-transporting ATPase C chain [K01548]
* BB4229: two component sensor kinase [K07649; EC 2.7.13.3]
* BB5008: putative sensor kinase protein [K07649; EC 2.7.13.3]
* BB4230: two component response regulator [K07774]
* BB5007: putative response regulator protein [K07774]
* BB0377: putative membrane protein [K07793]
* BB2469: probable membrane protein [K07793]
* BB4222: putative membrane protein [K07793]
* BB5011: putative membrane protein. Also similar to BP3051, 42.886% identity (43.776% ungapped) in 492 aa overlap. [K07793]
* BB0376: putative membrane protein [K07794]
* BB4221: putative membrane protein [K07794]
* BB5010: putative membrane protein [K07794]
* BB1534: putative exported protein [K07795]
* BB3977: putative exported protein [K07795]
* BB4689: putative exported protein [K07795]
* BB5009: putative exported protein [K07795]
* BB4823: putative cytochrome oxidase assembly protein [K02259; EC 1.17.99.9]
* dnaA (BB4989): chromosomal replication initiator protein [K02313]
* dltA (BB4380): putative D-alanine-D-alanyl carrier protein ligase [K03367; EC 6.1.1.13]
* dltB (BB4381): putative protein involved in the transfer of D-alanine into teichoic acids [K03739]
* BB4384: acyl carrier protein [K14188; EC 6.1.1.13]
* dltD (BB4383): putative protein involved in the transfer of D-alanine into teichoic acids [K03740]
* bfeA (BB1942): ferric enterobactin receptor [K19611]
* BB0353: conserved hypothetical protein [K01644; EC 4.1.3.34]
* BB0589: conserved hypothetical protein [K01644; EC 4.1.3.34]
* citE (BB2650): citrate lyase beta chain [K01644; EC 4.1.3.34]
* citE (BB2826): putative citrate lyase beta chain [K01644; EC 4.1.3.34]
* citE (BB3948): putative citrate lyase [K01644; EC 4.1.3.34]
* BB2149: probable two-component response regulator [K07687]
* bvgS (BB2995): virulence sensor protein [K07679; EC 2.7.13.3]
* bvgA (BB2994): virulence factors transcription regulator [K07690]
* fimD (BB2989): fimbrial adhesin [K07347]
* fimC (BB2990): outer membrane usher protein precursor [K07347]
* BB1821: putative membrane protein [K02651]
* BB2092: integral membrane protein [K02651]
* BB1825: putative membrane protein [K02279]
* BB2096: putative exported protein [K02279]
* BB1826: putative type II secretion system protein [K02280]
* BB2097: putative secretory apparatus [K02280]
* BB1827: conserved hypothetical protein [K02282]
* BB1828: probable type II secretion system protein [K02283; EC 7.4.2.8]
* BB2098: probable secretory protein [K02283; EC 7.4.2.8]
* BB1829: putative membrane protein [K12510]
* BB2099: putative membrane protein [K12510]
* BB1830: putative membrane protein [K12511]
* BB2100: putative membrane protein [K12511]
* BB1831: putative lipoprotein [K27079]
* BB1833: putative exported protein [K27080]
* glnD (BB2603): [protein-PII] uridylyltransferase [K00990; EC 2.7.7.59]
* glnB (BB2510): nitrogen regulatory protein [K04751]
* glnL (BB2953): nitrogen regulation protein NR(II) [K07708; EC 2.7.13.3]
* glnG (BB2952): nitrogen regulation protein NR(I) [K07712]
* glnA (BB2954): glutamine synthetase [K01915; EC 6.3.1.2]
* BB0264: putative two-component sensor kinase [K13598; EC 2.7.13.3]
* BB0265: putative two-component response regulator [K13599]
* BB0417: short-chain fatty acids transporter [K02106]
* BB0469: short-chain fatty acids transporter [K02106]
* atoE (BB4273): putative short-chain fatty acids transporter [K02106]
* BB0546: conserved hypothetical protein [K00626; EC 2.3.1.9]
* BB0578: conserved hypothetical protein [K00626; EC 2.3.1.9]
* BB0614: putative thiolase [K00626; EC 2.3.1.9]
* BB1795: Putative thiolase [K00626; EC 2.3.1.9]
* BB3140: putative thiolase [K00626; EC 2.3.1.9]
* BB3364: putative thiolase [K00626; EC 2.3.1.9]
* BB3547: conserved hypothetical protein [K00626; EC 2.3.1.9]
* BB4250: probable thiolase [K00626; EC 2.3.1.9]
* BB4947: acetyl-CoA acetyltransferase [K00626; EC 2.3.1.9]
* rpoN (BB2859): RNA polymerase sigma-54 factor [K03092]
* rpoN (BB4922): RNA polymerase sigma-54 factor [K03092]
* BB3193: putative fimbrial protein [K02650]
* cheR (BB2549): chemotaxis protein methyltransferase [K00575; EC 2.1.1.80]
* BB1208: methyl-accepting chemotaxis protein [K03406]
* BB2958: methyl-accepting chemotaxis protein [K03406]
* BB1456: methyl-accepting chemotaxis protein [K05874]
* tsr (BB2548): methyl-accepting chemotaxis protein I [K05874]
* tsr (BB2570): methyl-accepting chemotaxis protein I [K05874]
* tar (BB2574): methyl-accepting chemotaxis protein [K05874]
* BB2575: methyl-accepting chemotaxis protein [K03776]
* BB3115: probable methyl-accepting chemotaxis protein [K03776]
* cheW (BB2547): chemotaxis protein CheW [K03408]
* cheA (BB2546): chemotaxis protein CheA [K03407; EC 2.7.13.3]
* cheY (BB2545): chemotaxis protein CheY [K03413]
* cheY (BB2551): chemotaxis protein CheY [K03413]
* cheB (BB2550): protein-glutamate methylesterase [K03412; EC 3.1.1.61, 3.5.1.44]
* BB0280: putative exported protein [K11688]
* BB0519: putative exported protein [K11688]
* BB0699: putative extracellular solute-binding protein [K11688]
* BB0706: extracellular solute-binding protein [K11688]
* BB0719: putative ABC transporter periplasmic solute-binding protein [K11688]
* BB1060: probable extracellular solute-binding protein [K11688]
* BB1228: putative extracellular solute-binding protein [K11688]
* BB1516: Putative ABC transport system, solute-binding protein [K11688]
* BB1577: Putative solute-binding protein [K11688]
* BB1745: putative exported protein [K11688]
* smoM (BB2136): putative periplasmic solute-binding protein [K11688]
* BB2308: putative exported protein [K11688]
* BB2442: putative extracellular solute-binding protein [K11688]
* BB2482: putative extracellular solute-binding protein [K11688]
* BB2653: putative exported protein [K11688]
* BB2706: Putative secreted protein [K11688]
* BB2982: putative exported protein [K11688]
* BB2985: putative exported protein [K11688]
* BB3002: putative transport protein [K11688]
* BB3032: putative exported protein [K11688]
* BB3077: putative exported protein [K11688]
* BB3421: putative periplasmic substrate-binding transport protein [K11688]
* BB3954: putative periplasmic solute-binding transport protein [K11688]
* BB4068: putative solute-binding periplasmic protein [K11688]
* BB4358: putative exported solute binding protein [K11688]
* BB0287: putative membrane protein [K11689]
* BB0520: putative membrane protein [K11689]
* BB0698: putative membrane protein [K11689]
* BB0704: putative membrane protein [K11689]
* BB0720: putative membrane protein [K11689]
* BB1061: putative integral membrane transport protein [K11689]
* BB1227: putative membrane protein [K11689]
* BB1515: Putative ABC transport system, membrane protein [K11689]
* BB1578: Putative membrane protein [K11689]
* BB1743: putative membrane protein [K11689]
* BB2137: putative membrane protein [K11689]
* BB2310: putative integral membrane protein [K11689]
* BB2441: putative membrane protein [K11689]
* BB2481: putative membrane protein [K11689]
* BB2652: putative membrane protein [K11689]
* BB2705: Putative membrane protein [K11689]
* BB2983: putative membrane protein [K11689]
* BB2986: putative membrane protein [K11689]
* BB3001: hypothetical protein [K11689]
* BB3033: putative membrane protein [K11689]
* BB3422: putative inner membrane transport protein [K11689]
* BB3955: putative inner membrane protein [K11689]
* BB0288: putative membrane protein [K11690]
* BB0521: integral membrane protein [K11690]
* BB0697: putative membrane protein [K11690]
* BB0705: putative membrane protein [K11690]
* BB0721: putative membrane protein [K11690]
* BB1062: putative membrane protein [K11690]
* BB1226: putative membrane protein [K11690]
* BB1514: Putative ABC transport system, membrane protein [K11690]
* BB1579: Putative membrane protein [K11690]
* BB1744: putative membrane protein [K11690]
* BB2138: putative membrane protein [K11690]
* BB2309: putative membrane permease [K11690]
* BB2440: putative membrane protein [K11690]
* BB2480: putative membrane protein [K11690]
* BB2651: putative membrane protein [K11690]
* BB2704: Putative membrane protein [K11690]
* BB2984: putative membrane protein [K11690]
* BB2987: conserved hypothetical protein [K11690]
* BB3000: putative membrane protein [K11690]
* BB3034: putative membrane protein [K11690]
* BB3423: putative inner membrane protein [K11690]
* BB3956: putative inner membrane protein [K11690]
* BB4067: putative membrane protein [K21393]
* ttrA (BB1243): tetrathionate reductase subunit A [K08357]
* ttrB (BB1245): tetrathionate reductase subunit B [K08358]
* ttrC (BB1244): tetrathionate reductase subunit C [K08359]
* gltL (BB0332): glutamate/aspartate transport ATP-binding protein [K10004; EC 7.4.2.1]
* gltL (BB4549): glutamate/aspartate transport ATP-binding protein [K10004; EC 7.4.2.1]
* gltK (BB0331): glutamate/aspartate transport system permease protein [K10002]
* gltK (BB4548): glutamate/aspartate transport system permease protein [K10002]
* gltJ (BB0330): glutamate/aspartate transport system permease protein [K10003]
* gltJ (BB4547): glutamate/aspartate transport system permease protein [K10003]
* BB0329: probable extracellular solute-binding protein [K10001]
* BB4546: amino-acid ABC transporter binding protein precursor [K10001]
* BB0234: cyclic nucleotide-binding protein [K10914]
* BB0648: probable regulator [K10914]
* BB2484: putative transcriptional regulator [K10914]
* BB1281: two component system sensor kinase [K15011; EC 2.7.13.3]
* BB1282: two component system response regulator [K15012]
* petA (BB4870): ubiquinol-cytochrome C reductase iron-sulfur subunit [K00411; EC 7.1.1.8]
* petB (BB4871): cytochrome B [K00412]
* petC (BB4872): cytochrome C1 precursor [K00413]
* BB1839: putative cytochrome c [K08738]
* cyt (BB4215): cytochrome C552 precursor [K08738]
* BB3329: probable cytochrome C oxidase subunit [K00404; EC 7.1.1.9]
* BB3328: probable cytochrome C oxidase subunit [K00405]
* BB3327: cytochrome C oxidase subunit [K00407]
* BB3326: putative cytochrome C oxidase subunit [K00406]
* cioA (BB1238): cytochrome oxidase subunit I [K00425; EC 7.1.1.7]
* BB4012: putative transmembrane cytochrome oxidase [K00425; EC 7.1.1.7]
* cydA (BB4498): cytochrome D ubiquinol oxidase subunit I [K00425; EC 7.1.1.7]
* cioB (BB1239): cytochrome oxidase subunit II [K00426; EC 7.1.1.7]
* BB4011: putative cytochrome oxidase [K00426; EC 7.1.1.7]
* cydB (BB4497): cytochrome D ubiquinol oxidase subunit II [K00426; EC 7.1.1.7]
* BB4496: putative exported protein [K00424; EC 7.1.1.7]
* cyaE (BB0327): cyclolysin secretion protein [K12340]
* BB4462: putative outer membrane protein [K12340]
* wza (BB2926): putative capsular polysaccharide export protein [K01991]
* ptpA (BB2274): low molecular weight protein-tyrosine-phosphatase [K25307; EC 3.1.3.48]
* fecI (BB3660): ECF-family sigma factor [K23514]
* hurI (BB4653): heme uptake regulator [K23514]
* BB2002: putative membrane protein [K07165]
* fecR (BB3659): putative signal transduction protein [K07165]
* hurR (BB4654): heme uptake transmembrane sensor [K07165]
* bupR (BB4743): inner membrane sensor protein [K07165]
* flgM (BB2557): negative regulator of flagellin synthesis [K02398]

[Compounds on the reference map, across all species]
Oxygen; Orthophosphate; L-Glutamate; D-Glucose; Manganese; Oxaloacetate; Zinc cation; Succinate; L-Aspartate; L-Glutamine; Copper; Nitrite; D-Glucose 6-phosphate; Fumarate; (S)-Malate; Citrate; Acetoacetate; CO; Potassium cation; Nitrate; Hydrogen; Nickel; Magnesium cation; Ubiquinone; Nitric oxide; L-Noradrenaline; Nitrogen; L-Adrenaline; Menaquinone; L-Fucose; Trimethylamine N-oxide; Bacitracin; Tetrathionate; (3R)-3-Hydroxydodecanoyl-[acyl-carrier protein]; 2-Demethylmenaquinone; Fe-enterobactin; Vancomycin; Lead; Polymyxin B; N-(3-(S)-Hydroxybutyryl)homoserine lactone; 3-Hydroxy-palmitic acid methyl ester; Ramoplanin A2; Colistin sulfate; Fe3+; AI-2; 3',5'-Cyclic diGMP; CAI-1; 12-Methyltetradecanoic acid; cis-11-Methyl-2-dodecenoic acid; AIP-1; CSP; AIP-2; AIP-3; AIP-4; AgrD1 peptide

[Related pathways]
* Oxidative phosphorylation; Peptidoglycan biosynthesis; Nitrogen metabolism; Bacterial chemotaxis; Flagellar assembly; Bacterial secretion system
